Aliivibrio_sp_S50_bc45_testmultiplegenomes (TheMEMOLab/SalmonMicrobialGenomeAtlas_SMGA): Glycerophospholipid metabolism (part 2 of 2)
Organism: an organism or community that the file does not name
152 reactions and 28 genes.

85. isohexadecanoyl-Phosphatidylglycerophosphate phosphohydrolase
   H2O + Phosphatidylglycerophosphate (14-methylpentadecanoyl, iso-C16) => Phosphatidylglycerol (14-methylpentadecanoyl, iso-C16) + phosphate  (cytosol)
   Genes: Aliivibrio_sp._S50_bc45__testmultiplegenomes.RAST.CDS.1249 or Aliivibrio_sp._S50_bc45__testmultiplegenomes.RAST.CDS.2193

86. isoheptadecanoyl-CDPdiacylglycerolsn-glycerol-3-phosphate 3-phosphatidyltransferase
   CDP-1,2-diisoheptadecanoylglycerol (15-methyl-hexadecanoyl, iso-C17) + Glycerol 3-phosphate => CMP + H+ + Phosphatidylglycerophosphate (15-methyl-hexadecanoyl, iso-C17)  (cytosol)
   Genes: Aliivibrio_sp._S50_bc45__testmultiplegenomes.RAST.CDS.2328

87. isoheptadecanoyl-Phosphatidylglycerophosphate phosphohydrolase
   H2O + Phosphatidylglycerophosphate (15-methyl-hexadecanoyl, iso-C17) => Phosphatidylglycerol (15-methyl-hexadecanoyl, iso-C17) + phosphate  (cytosol)
   Genes: Aliivibrio_sp._S50_bc45__testmultiplegenomes.RAST.CDS.1249 or Aliivibrio_sp._S50_bc45__testmultiplegenomes.RAST.CDS.2193

88. Lysophospholipase L1 (2-acylglycerophosphotidate, n-C18:0)
   1-octadecanoyl-sn-glycerol 3-phosphate + H2O => Glycerol 3-phosphate + H+ + octadecanoate (n-C18:0)  (cytosol)
   Genes: (Aliivibrio_sp._S50_bc45__testmultiplegenomes.RAST.CDS.3723 or Aliivibrio_sp._S50_bc45__testmultiplegenomes.RAST.CDS.3683) or (Aliivibrio_sp._S50_bc45__testmultiplegenomes.RAST.CDS.1624 or Aliivibrio_sp._S50_bc45__testmultiplegenomes.RAST.CDS.441)

89. Phosphatidylserine syntase (n-C18:0), EC 2.7.8.8
   CDP-1,2-dioctadecanoylglycerol + L-serine => CMP + H+ + phosphatidylserine (dioctadecanoyl, n-C18:0)  (cytosol)
   Genes: Aliivibrio_sp._S50_bc45__testmultiplegenomes.RAST.CDS.392

90. Phosphatidylserine decarboxylase (n-C18:0), EC 4.1.1.65
   H+ + phosphatidylserine (dioctadecanoyl, n-C18:0) => CO2 + phosphatidylethanolamine (dioctadecanoyl, n-C18:0)  (cytosol)
   Genes: Aliivibrio_sp._S50_bc45__testmultiplegenomes.RAST.CDS.290

91. diacylglycerol kinase (n-C18:1)
   1,2-Diacyl-sn-glycerol (dioctadec-11-enoyl, n-C18:1) + ATP => ADP + H+ + 1,2-dioctadec-11-enoyl-sn-glycerol 3-phosphate  (cytosol)
   Genes: Aliivibrio_sp._S50_bc45__testmultiplegenomes.RAST.CDS.104

92. Glycerophosphodiester Phosphodiesterase (Glycerophosphocholine), EC 3.1.4.2, 3.1.4.46
   sn-Glycero-3-phosphocholine + H2O => Choline + Glycerol 3-phosphate + H+  (cytosol)
   Genes: Aliivibrio_sp._S50_bc45__testmultiplegenomes.RAST.CDS.3962

93. Glycerophosphodiester phosphodiesterase (Glycerophosphoserine), EC 3.1.4.46
   Glycerophosphoserine + H2O => Glycerol 3-phosphate + H+ + L-serine  (cytosol)
   Genes: Aliivibrio_sp._S50_bc45__testmultiplegenomes.RAST.CDS.3962

94. anteisopentadecanoyl-CDPdiacylglycerol-serine O-phosphatidyltransferase
   CDP-1,2-dianteisopentadecanoylglycerol (12-methyl-tetradecanoyl, anteiso-C15) + L-serine => CMP + H+ + Phosphatidylserine (12-methyl-tetradecanoyl, anteiso-C15)  (cytosol)
   Genes: Aliivibrio_sp._S50_bc45__testmultiplegenomes.RAST.CDS.392

95. anteisopentadecanoyl-phosphatidylserine decarboxylase
   H+ + Phosphatidylserine (12-methyl-tetradecanoyl, anteiso-C15) => CO2 + Phosphatidylethanolamine (12-methyl-tetradecanoyl, anteiso-C15)  (cytosol)
   Genes: Aliivibrio_sp._S50_bc45__testmultiplegenomes.RAST.CDS.290

96. anteisoheptadecanoyl-CDPdiacylglycerol-serine O-phosphatidyltransferase
   CDP-1,2-dianteisoheptadecanoylglycerol (14-methyl-hexadecanoyl, anteiso-C17) + L-serine => CMP + H+ + Phosphatidylserine (14-methyl-hexadecanoyl, anteiso-C17)  (cytosol)
   Genes: Aliivibrio_sp._S50_bc45__testmultiplegenomes.RAST.CDS.392

97. anteisoheptadecanoyl-phosphatidylserine decarboxylase
   H+ + Phosphatidylserine (14-methyl-hexadecanoyl, anteiso-C17) => CO2 + Phosphatidylethanolamine (14-methyl-hexadecanoyl, anteiso-C17)  (cytosol)
   Genes: Aliivibrio_sp._S50_bc45__testmultiplegenomes.RAST.CDS.290

98. isotetradecanoyl-CDPdiacylglycerol-serine O-phosphatidyltransferase
   CDP-1,2-diisotetradecanoylglycerol (12-methyl-tridecanoyl, iso-C14) + L-serine => CMP + H+ + Phosphatidylserine (12-methyl-tridecanoyl, iso-C14)  (cytosol)
   Genes: Aliivibrio_sp._S50_bc45__testmultiplegenomes.RAST.CDS.392

99. isotetradecanoyl-phosphatidylserine decarboxylase
   H+ + Phosphatidylserine (12-methyl-tridecanoyl, iso-C14) => CO2 + Phosphatidylethanolamine (12-methyl-tridecanoyl, iso-C14)  (cytosol)
   Genes: Aliivibrio_sp._S50_bc45__testmultiplegenomes.RAST.CDS.290

100. isopentadecanoyl-CDPdiacylglycerol-serine O-phosphatidyltransferase
   CDP-1,2-diisopentadecanoylglycerol (13-methyl-tetradecanoyl, iso-C15) + L-serine => CMP + H+ + Phosphatidylserine (13-methyl-tetradecanoyl, iso-C15)  (cytosol)
   Genes: Aliivibrio_sp._S50_bc45__testmultiplegenomes.RAST.CDS.392

101. isopentadecanoyl-phosphatidylserine decarboxylase
   H+ + Phosphatidylserine (13-methyl-tetradecanoyl, iso-C15) => CO2 + Phosphatidylethanolamine (13-methyl-tetradecanoyl, iso-C15)  (cytosol)
   Genes: Aliivibrio_sp._S50_bc45__testmultiplegenomes.RAST.CDS.290

102. isohexadecanoyl-CDPdiacylglycerol-serine O-phosphatidyltransferase
   CDP-1,2-diisohexadecanoylglycerol (14-methyl-pentadecanoyl, iso-C16) + L-serine => CMP + H+ + Phosphatidylserine (14-methyl-pentadecanoyl, iso-C16)  (cytosol)
   Genes: Aliivibrio_sp._S50_bc45__testmultiplegenomes.RAST.CDS.392

103. isohexadecanoyl-phosphatidylserine decarboxylase
   H+ + Phosphatidylserine (14-methyl-pentadecanoyl, iso-C16) => CO2 + Phosphatidylethanolamine (14-methyl-pentadecanoyl, iso-C16)  (cytosol)
   Genes: Aliivibrio_sp._S50_bc45__testmultiplegenomes.RAST.CDS.290

104. isoheptadecanoyl-CDPdiacylglycerol-serine O-phosphatidyltransferase
   CDP-1,2-diisoheptadecanoylglycerol (15-methyl-hexadecanoyl, iso-C17) + L-serine => CMP + H+ + Phosphatidylserine (15-methyl-hexadecanoyl, iso-C17)  (cytosol)
   Genes: Aliivibrio_sp._S50_bc45__testmultiplegenomes.RAST.CDS.392

105. isoheptadecanoyl-phosphatidylserine decarboxylase
   H+ + Phosphatidylserine (15-methyl-hexadecanoyl, iso-C17) => CO2 + Phosphatidylethanolamine (15-methyl-hexadecanoyl, iso-C17)  (cytosol)
   Genes: Aliivibrio_sp._S50_bc45__testmultiplegenomes.RAST.CDS.290

106. anteisoheptadecanoyl-Diacylglycerol kinase
   1,2-Dianteisoheptadecanoyl-sn-glycerol + ATP => ADP + H+ + 1,2-dianteisoheptadecanoyl-sn-glycerol 3-phosphate (14-methyl-hexadecanoyl, anteiso-C17)  (cytosol)
   Genes: Aliivibrio_sp._S50_bc45__testmultiplegenomes.RAST.CDS.104

107. anteisoheptadecanoyl-phosphatidate cytidylyltransferase
   CTP + H+ + 1,2-dianteisoheptadecanoyl-sn-glycerol 3-phosphate (14-methyl-hexadecanoyl, anteiso-C17) => CDP-1,2-dianteisoheptadecanoylglycerol (14-methyl-hexadecanoyl, anteiso-C17) + Diphosphate  (cytosol)
   Genes: Aliivibrio_sp._S50_bc45__testmultiplegenomes.RAST.CDS.2678

108. anteisopentadecanoyl-Diacylglycerol kinase
   1,2-Dianteisopentadecanoyl-sn-glycerol + ATP => ADP + H+ + 1,2-dianteisopentadecanoyl-sn-glycerol 3-phosphate (12-methyl-tetradecanoyl, anteiso-C15)  (cytosol)
   Genes: Aliivibrio_sp._S50_bc45__testmultiplegenomes.RAST.CDS.104

109. anteisopentadecanoyl-phosphatidate cytidylyltransferase
   CTP + H+ + 1,2-dianteisopentadecanoyl-sn-glycerol 3-phosphate (12-methyl-tetradecanoyl, anteiso-C15) => CDP-1,2-dianteisopentadecanoylglycerol (12-methyl-tetradecanoyl, anteiso-C15) + Diphosphate  (cytosol)
   Genes: Aliivibrio_sp._S50_bc45__testmultiplegenomes.RAST.CDS.2678

110. isoheptadecanoyl-Diacylglycerol kinase
   1,2-Diisoheptadecanoyl-sn-glycerol + ATP => ADP + H+ + 1,2-diisoheptadecanoyl-sn-glycerol 3-phosphate (15-methyl-hexadecanoyl, iso-C17)  (cytosol)
   Genes: Aliivibrio_sp._S50_bc45__testmultiplegenomes.RAST.CDS.104

111. isoheptadecanoyl-phosphatidate cytidylyltransferase
   CTP + H+ + 1,2-diisoheptadecanoyl-sn-glycerol 3-phosphate (15-methyl-hexadecanoyl, iso-C17) => CDP-1,2-diisoheptadecanoylglycerol (15-methyl-hexadecanoyl, iso-C17) + Diphosphate  (cytosol)
   Genes: Aliivibrio_sp._S50_bc45__testmultiplegenomes.RAST.CDS.2678

112. isohexadecanoyl-Diacylglycerol kinase
   1,2-Diisohexadecanoyl-sn-glycerol + ATP => ADP + H+ + 1,2-diisohexadecanoyl-sn-glycerol 3-phosphate (14-methyl-pentadecanoyl, iso-C16)  (cytosol)
   Genes: Aliivibrio_sp._S50_bc45__testmultiplegenomes.RAST.CDS.104

113. isohexadecanoyl-phosphatidate cytidylyltransferase
   CTP + H+ + 1,2-diisohexadecanoyl-sn-glycerol 3-phosphate (14-methyl-pentadecanoyl, iso-C16) => CDP-1,2-diisohexadecanoylglycerol (14-methyl-pentadecanoyl, iso-C16) + Diphosphate  (cytosol)
   Genes: Aliivibrio_sp._S50_bc45__testmultiplegenomes.RAST.CDS.2678

114. isopentadecanoyl-Diacylglycerol kinase
   1,2-Diisopentadecanoyl-sn-glycerol + ATP => ADP + H+ + 1,2-diisopentadecanoyl-sn-glycerol 3-phosphate (13-methyl-tetradecanoyl, iso-C15)  (cytosol)
   Genes: Aliivibrio_sp._S50_bc45__testmultiplegenomes.RAST.CDS.104

115. isopentadecanoyl-phosphatidate cytidylyltransferase
   CTP + H+ + 1,2-diisopentadecanoyl-sn-glycerol 3-phosphate (13-methyl-tetradecanoyl, iso-C15) => CDP-1,2-diisopentadecanoylglycerol (13-methyl-tetradecanoyl, iso-C15) + Diphosphate  (cytosol)
   Genes: Aliivibrio_sp._S50_bc45__testmultiplegenomes.RAST.CDS.2678

116. isotetradecanoyl-Diacylglycerol kinase
   1,2-Diisotetradecanoyl-sn-glycerol + ATP => ADP + H+ + 1,2-diisotetradecanoyl-sn-glycerol 3-phosphate (12-methyl-tridecanoyl, iso-C14)  (cytosol)
   Genes: Aliivibrio_sp._S50_bc45__testmultiplegenomes.RAST.CDS.104

117. isotetradecanoyl-phosphatidate cytidylyltransferase
   CTP + H+ + 1,2-diisotetradecanoyl-sn-glycerol 3-phosphate (12-methyl-tridecanoyl, iso-C14) => CDP-1,2-diisotetradecanoylglycerol (12-methyl-tridecanoyl, iso-C14) + Diphosphate  (cytosol)
   Genes: Aliivibrio_sp._S50_bc45__testmultiplegenomes.RAST.CDS.2678

118. Lysophospholipase L1 (2-acylglycerophosphoethanolamine, n-C12:0)
   1-Acyl-sn-glycero-3-phosphoethanolamine (n-C12:0) + H2O => laurate + sn-Glycero-3-phosphoethanolamine + H+  (cytosol)
   Genes: (Aliivibrio_sp._S50_bc45__testmultiplegenomes.RAST.CDS.3723 or Aliivibrio_sp._S50_bc45__testmultiplegenomes.RAST.CDS.3683) or (Aliivibrio_sp._S50_bc45__testmultiplegenomes.RAST.CDS.1624 or Aliivibrio_sp._S50_bc45__testmultiplegenomes.RAST.CDS.441)

119. Glycerophosphodiester phosphodiesterase (Glycerophosphoethanolamine), EC 3.1.4.2, 3.1.4.46
   sn-Glycero-3-phosphoethanolamine + H2O => Ethanolamine + Glycerol 3-phosphate + H+  (cytosol)
   Genes: Aliivibrio_sp._S50_bc45__testmultiplegenomes.RAST.CDS.3962

120. Lysophospholipase L1 (2-acylglycerophosphoethanolamine, n-C14:0)
   1-Acyl-sn-glycero-3-phosphoethanolamine (n-C14:0) + H2O => sn-Glycero-3-phosphoethanolamine + H+ + tetradecanoate (n-C14:0)  (cytosol)
   Genes: (Aliivibrio_sp._S50_bc45__testmultiplegenomes.RAST.CDS.3723 or Aliivibrio_sp._S50_bc45__testmultiplegenomes.RAST.CDS.3683) or (Aliivibrio_sp._S50_bc45__testmultiplegenomes.RAST.CDS.441 or Aliivibrio_sp._S50_bc45__testmultiplegenomes.RAST.CDS.1624)

121. Lysophospholipase L1 (2-acylglycerophosphoethanolamine, n-C14:1)
   1-Acyl-sn-glycero-3-phosphoethanolamine (n-C14:1) + H2O => sn-Glycero-3-phosphoethanolamine + H+ + tetradecenoate (n-C14:1)  (cytosol)
   Genes: (Aliivibrio_sp._S50_bc45__testmultiplegenomes.RAST.CDS.3683 or Aliivibrio_sp._S50_bc45__testmultiplegenomes.RAST.CDS.3723) or (Aliivibrio_sp._S50_bc45__testmultiplegenomes.RAST.CDS.1624 or Aliivibrio_sp._S50_bc45__testmultiplegenomes.RAST.CDS.441)

122. Lysophospholipase L1 (2-acylglycerophosphoethanolamine, n-C16:0)
   1-Acyl-sn-glycero-3-phosphoethanolamine (n-C16:0) + H2O => sn-Glycero-3-phosphoethanolamine + H+ + Hexadecanoate (n-C16:0)  (cytosol)
   Genes: (Aliivibrio_sp._S50_bc45__testmultiplegenomes.RAST.CDS.3723 or Aliivibrio_sp._S50_bc45__testmultiplegenomes.RAST.CDS.3683) or (Aliivibrio_sp._S50_bc45__testmultiplegenomes.RAST.CDS.1624 or Aliivibrio_sp._S50_bc45__testmultiplegenomes.RAST.CDS.441)

123. Lysophospholipase L1 (2-acylglycerophosphoethanolamine, n-C16:1)
   1-Acyl-sn-glycero-3-phosphoethanolamine (n-C16:1) + H2O => sn-Glycero-3-phosphoethanolamine + H+ + Hexadecenoate (n-C16:1)  (cytosol)
   Genes: (Aliivibrio_sp._S50_bc45__testmultiplegenomes.RAST.CDS.3683 or Aliivibrio_sp._S50_bc45__testmultiplegenomes.RAST.CDS.3723) or (Aliivibrio_sp._S50_bc45__testmultiplegenomes.RAST.CDS.1624 or Aliivibrio_sp._S50_bc45__testmultiplegenomes.RAST.CDS.441)

124. Lysophospholipase L1 (2-acylglycerophosphoglycerol, n-C12:0)
   1-Acyl-sn-glycero-3-phosphoglycerol (n-C12:0) + H2O => laurate + Glycerophosphoglycerol + H+  (cytosol)
   Genes: (Aliivibrio_sp._S50_bc45__testmultiplegenomes.RAST.CDS.3683 or Aliivibrio_sp._S50_bc45__testmultiplegenomes.RAST.CDS.3723) or (Aliivibrio_sp._S50_bc45__testmultiplegenomes.RAST.CDS.441 or Aliivibrio_sp._S50_bc45__testmultiplegenomes.RAST.CDS.1624)

125. Glycerophosphodiester phosphodiesterase (Glycerophosphoglycerol), EC 3.1.4.46
   Glycerophosphoglycerol + H2O => Glycerol 3-phosphate + Glycerol + H+  (cytosol)
   Genes: Aliivibrio_sp._S50_bc45__testmultiplegenomes.RAST.CDS.3962

126. Lysophospholipase L1 (2-acylglycerophosphoglycerol, n-C14:0)
   1-Acyl-sn-glycero-3-phosphoglycerol (n-C14:0) + H2O => Glycerophosphoglycerol + H+ + tetradecanoate (n-C14:0)  (cytosol)
   Genes: (Aliivibrio_sp._S50_bc45__testmultiplegenomes.RAST.CDS.3723 or Aliivibrio_sp._S50_bc45__testmultiplegenomes.RAST.CDS.3683) or (Aliivibrio_sp._S50_bc45__testmultiplegenomes.RAST.CDS.441 or Aliivibrio_sp._S50_bc45__testmultiplegenomes.RAST.CDS.1624)

127. Lysophospholipase L1 (2-acylglycerophosphoglycerol, n-C14:1)
   1-Acyl-sn-glycero-3-phosphoglycerol (n-C14:1) + H2O => Glycerophosphoglycerol + H+ + tetradecenoate (n-C14:1)  (cytosol)
   Genes: (Aliivibrio_sp._S50_bc45__testmultiplegenomes.RAST.CDS.3723 or Aliivibrio_sp._S50_bc45__testmultiplegenomes.RAST.CDS.3683) or (Aliivibrio_sp._S50_bc45__testmultiplegenomes.RAST.CDS.1624 or Aliivibrio_sp._S50_bc45__testmultiplegenomes.RAST.CDS.441)

128. Lysophospholipase L1 (2-acylglycerophosphoglycerol, n-C16:0)
   1-Acyl-sn-glycero-3-phosphoglycerol (n-C16:0) + H2O => Glycerophosphoglycerol + H+ + Hexadecanoate (n-C16:0)  (cytosol)
   Genes: (Aliivibrio_sp._S50_bc45__testmultiplegenomes.RAST.CDS.3723 or Aliivibrio_sp._S50_bc45__testmultiplegenomes.RAST.CDS.3683) or (Aliivibrio_sp._S50_bc45__testmultiplegenomes.RAST.CDS.1624 or Aliivibrio_sp._S50_bc45__testmultiplegenomes.RAST.CDS.441)

129. Lysophospholipase L1 (2-acylglycerophosphoglycerol, n-C16:1)
   1-Acyl-sn-glycero-3-phosphoglycerol (n-C16:1) + H2O => Glycerophosphoglycerol + H+ + Hexadecenoate (n-C16:1)  (cytosol)
   Genes: (Aliivibrio_sp._S50_bc45__testmultiplegenomes.RAST.CDS.3683 or Aliivibrio_sp._S50_bc45__testmultiplegenomes.RAST.CDS.3723) or (Aliivibrio_sp._S50_bc45__testmultiplegenomes.RAST.CDS.1624 or Aliivibrio_sp._S50_bc45__testmultiplegenomes.RAST.CDS.441)

130. Lysophospholipase L1 (2-acylglycerophosphoglycerol, n-C18:0)
   1-Acyl-sn-glycero-3-phosphoglycerol (n-C18:0) + H2O => Glycerophosphoglycerol + H+ + octadecanoate (n-C18:0)  (cytosol)
   Genes: (Aliivibrio_sp._S50_bc45__testmultiplegenomes.RAST.CDS.3723 or Aliivibrio_sp._S50_bc45__testmultiplegenomes.RAST.CDS.3683) or (Aliivibrio_sp._S50_bc45__testmultiplegenomes.RAST.CDS.1624 or Aliivibrio_sp._S50_bc45__testmultiplegenomes.RAST.CDS.441)

131. Lysophospholipase L1 (2-acylglycerophosphoglycerol, n-C18:1)
   1-Acyl-sn-glycero-3-phosphoglycerol (n-C18:1) + H2O => Glycerophosphoglycerol + H+ + octadecenoate (n-C18:1)  (cytosol)
   Genes: (Aliivibrio_sp._S50_bc45__testmultiplegenomes.RAST.CDS.3683 or Aliivibrio_sp._S50_bc45__testmultiplegenomes.RAST.CDS.3723) or (Aliivibrio_sp._S50_bc45__testmultiplegenomes.RAST.CDS.441 or Aliivibrio_sp._S50_bc45__testmultiplegenomes.RAST.CDS.1624)

132. Lysophospholipase L2 (2-acylglycerophosphotidate, n-C12:0), EC 3.1.1.5
   2-dodecanoyl-sn-glycerol 3-phosphate + H2O => laurate + Glycerol 3-phosphate + 2 H+  (cytosol)
   Genes: (Aliivibrio_sp._S50_bc45__testmultiplegenomes.RAST.CDS.3683 or Aliivibrio_sp._S50_bc45__testmultiplegenomes.RAST.CDS.3723) or (Aliivibrio_sp._S50_bc45__testmultiplegenomes.RAST.CDS.1624 or Aliivibrio_sp._S50_bc45__testmultiplegenomes.RAST.CDS.441)

133. Lysophospholipase L2 (2-acylglycerophosphotidate, n-C14:0), EC 3.1.1.5
   2-tetradecanoyl-sn-glycerol 3-phosphate + H2O => Glycerol 3-phosphate + 2 H+ + tetradecanoate (n-C14:0)  (cytosol)
   Genes: (Aliivibrio_sp._S50_bc45__testmultiplegenomes.RAST.CDS.3723 or Aliivibrio_sp._S50_bc45__testmultiplegenomes.RAST.CDS.3683) or (Aliivibrio_sp._S50_bc45__testmultiplegenomes.RAST.CDS.441 or Aliivibrio_sp._S50_bc45__testmultiplegenomes.RAST.CDS.1624)

134. Lysophospholipase L2 (2-acylglycerophosphotidate, n-C14:1), EC 3.1.1.5
   2-tetradec-7-enoyl-sn-glycerol 3-phosphate + H2O => Glycerol 3-phosphate + 2 H+ + tetradecenoate (n-C14:1)  (cytosol)
   Genes: (Aliivibrio_sp._S50_bc45__testmultiplegenomes.RAST.CDS.3723 or Aliivibrio_sp._S50_bc45__testmultiplegenomes.RAST.CDS.3683) or (Aliivibrio_sp._S50_bc45__testmultiplegenomes.RAST.CDS.1624 or Aliivibrio_sp._S50_bc45__testmultiplegenomes.RAST.CDS.441)

135. Lysophospholipase L2 (2-acylglycerophosphotidate, n-C16:0), EC 3.1.1.5
   2-hexadecanoyl-sn-glycerol 3-phosphate + H2O => Glycerol 3-phosphate + 2 H+ + Hexadecanoate (n-C16:0)  (cytosol)
   Genes: (Aliivibrio_sp._S50_bc45__testmultiplegenomes.RAST.CDS.3723 or Aliivibrio_sp._S50_bc45__testmultiplegenomes.RAST.CDS.3683) or (Aliivibrio_sp._S50_bc45__testmultiplegenomes.RAST.CDS.1624 or Aliivibrio_sp._S50_bc45__testmultiplegenomes.RAST.CDS.441)

136. Lysophospholipase L2 (2-acylglycerophosphotidate, n-C16:1)
   2-hexadec-9-enoyl-sn-glycerol 3-phosphate + H2O => Glycerol 3-phosphate + 2 H+ + Hexadecenoate (n-C16:1)  (cytosol)
   Genes: (Aliivibrio_sp._S50_bc45__testmultiplegenomes.RAST.CDS.3723 or Aliivibrio_sp._S50_bc45__testmultiplegenomes.RAST.CDS.3683) or (Aliivibrio_sp._S50_bc45__testmultiplegenomes.RAST.CDS.441 or Aliivibrio_sp._S50_bc45__testmultiplegenomes.RAST.CDS.1624)

137. Lysophospholipase L2 (2-acylglycerophosphotidate, n-C18:1)
   2-octadec-11-enoyl-sn-glycerol 3-phosphate + H2O => Glycerol 3-phosphate + 2 H+ + octadecenoate (n-C18:1)  (cytosol)
   Genes: (Aliivibrio_sp._S50_bc45__testmultiplegenomes.RAST.CDS.3723 or Aliivibrio_sp._S50_bc45__testmultiplegenomes.RAST.CDS.3683) or (Aliivibrio_sp._S50_bc45__testmultiplegenomes.RAST.CDS.441 or Aliivibrio_sp._S50_bc45__testmultiplegenomes.RAST.CDS.1624)

138. Lysophospholipase L2 (2-acylglycerophosphoethanolamine, n-C12:0)
   2-Acyl-sn-glycero-3-phosphoethanolamine (n-C12:0) + H2O => laurate + sn-Glycero-3-phosphoethanolamine + H+  (cytosol)
   Genes: (Aliivibrio_sp._S50_bc45__testmultiplegenomes.RAST.CDS.3683 or Aliivibrio_sp._S50_bc45__testmultiplegenomes.RAST.CDS.3723) or (Aliivibrio_sp._S50_bc45__testmultiplegenomes.RAST.CDS.441 or Aliivibrio_sp._S50_bc45__testmultiplegenomes.RAST.CDS.1624)

139. Lysophospholipase L2 (2-acylglycerophosphoethanolamine, n-C14:0)
   2-Acyl-sn-glycero-3-phosphoethanolamine (n-C14:0) + H2O => sn-Glycero-3-phosphoethanolamine + H+ + tetradecanoate (n-C14:0)  (cytosol)
   Genes: (Aliivibrio_sp._S50_bc45__testmultiplegenomes.RAST.CDS.3683 or Aliivibrio_sp._S50_bc45__testmultiplegenomes.RAST.CDS.3723) or (Aliivibrio_sp._S50_bc45__testmultiplegenomes.RAST.CDS.441 or Aliivibrio_sp._S50_bc45__testmultiplegenomes.RAST.CDS.1624)

140. Lysophospholipase L2 (2-acylglycerophosphoethanolamine, n-C14:1)
   2-Acyl-sn-glycero-3-phosphoethanolamine (n-C14:1) + H2O => sn-Glycero-3-phosphoethanolamine + H+ + tetradecenoate (n-C14:1)  (cytosol)
   Genes: (Aliivibrio_sp._S50_bc45__testmultiplegenomes.RAST.CDS.3723 or Aliivibrio_sp._S50_bc45__testmultiplegenomes.RAST.CDS.3683) or (Aliivibrio_sp._S50_bc45__testmultiplegenomes.RAST.CDS.1624 or Aliivibrio_sp._S50_bc45__testmultiplegenomes.RAST.CDS.441)

141. Lysophospholipase L2 (2-acylglycerophosphoethanolamine, n-C16:0), EC 3.1.1.5
   2-Acyl-sn-glycero-3-phosphoethanolamine (n-C16:0) + H2O => sn-Glycero-3-phosphoethanolamine + H+ + Hexadecanoate (n-C16:0)  (cytosol)
   Genes: (Aliivibrio_sp._S50_bc45__testmultiplegenomes.RAST.CDS.3683 or Aliivibrio_sp._S50_bc45__testmultiplegenomes.RAST.CDS.3723) or (Aliivibrio_sp._S50_bc45__testmultiplegenomes.RAST.CDS.1624 or Aliivibrio_sp._S50_bc45__testmultiplegenomes.RAST.CDS.441)

142. Lysophospholipase L2 (2-acylglycerophosphoethanolamine, n-C16:1)
   2-Acyl-sn-glycero-3-phosphoethanolamine (n-C16:1) + H2O => sn-Glycero-3-phosphoethanolamine + H+ + Hexadecenoate (n-C16:1)  (cytosol)
   Genes: (Aliivibrio_sp._S50_bc45__testmultiplegenomes.RAST.CDS.3723 or Aliivibrio_sp._S50_bc45__testmultiplegenomes.RAST.CDS.3683) or (Aliivibrio_sp._S50_bc45__testmultiplegenomes.RAST.CDS.1624 or Aliivibrio_sp._S50_bc45__testmultiplegenomes.RAST.CDS.441)

143. Lysophospholipase L2 (2-acylglycerophosphoethanolamine, n-C18:0), EC 3.1.1.5
   2-Acyl-sn-glycero-3-phosphoethanolamine (n-C18:0) + H2O => sn-Glycero-3-phosphoethanolamine + H+ + octadecanoate (n-C18:0)  (cytosol)
   Genes: (Aliivibrio_sp._S50_bc45__testmultiplegenomes.RAST.CDS.3723 or Aliivibrio_sp._S50_bc45__testmultiplegenomes.RAST.CDS.3683) or (Aliivibrio_sp._S50_bc45__testmultiplegenomes.RAST.CDS.1624 or Aliivibrio_sp._S50_bc45__testmultiplegenomes.RAST.CDS.441)

144. Lysophospholipase L2 (2-acylglycerophosphoethanolamine, n-C18:1)
   2-Acyl-sn-glycero-3-phosphoethanolamine (n-C18:1) + H2O => sn-Glycero-3-phosphoethanolamine + H+ + octadecenoate (n-C18:1)  (cytosol)
   Genes: (Aliivibrio_sp._S50_bc45__testmultiplegenomes.RAST.CDS.3723 or Aliivibrio_sp._S50_bc45__testmultiplegenomes.RAST.CDS.3683) or (Aliivibrio_sp._S50_bc45__testmultiplegenomes.RAST.CDS.441 or Aliivibrio_sp._S50_bc45__testmultiplegenomes.RAST.CDS.1624)

145. Lysophospholipase L2 (2-acylglycerophosphoglycerol, n-C12:0)
   2-Acyl-sn-glycero-3-phosphoglycerol (n-C12:0) + H2O => laurate + Glycerophosphoglycerol + H+  (cytosol)
   Genes: (Aliivibrio_sp._S50_bc45__testmultiplegenomes.RAST.CDS.3683 or Aliivibrio_sp._S50_bc45__testmultiplegenomes.RAST.CDS.3723) or (Aliivibrio_sp._S50_bc45__testmultiplegenomes.RAST.CDS.1624 or Aliivibrio_sp._S50_bc45__testmultiplegenomes.RAST.CDS.441)

146. Lysophospholipase L2 (2-acylglycerophosphoglycerol, n-C14:0)
   2-Acyl-sn-glycero-3-phosphoglycerol (n-C14:0) + H2O => Glycerophosphoglycerol + H+ + tetradecanoate (n-C14:0)  (cytosol)
   Genes: (Aliivibrio_sp._S50_bc45__testmultiplegenomes.RAST.CDS.3723 or Aliivibrio_sp._S50_bc45__testmultiplegenomes.RAST.CDS.3683) or (Aliivibrio_sp._S50_bc45__testmultiplegenomes.RAST.CDS.441 or Aliivibrio_sp._S50_bc45__testmultiplegenomes.RAST.CDS.1624)

147. Lysophospholipase L2 (2-acylglycerophosphoglycerol, n-C14:1)
   2-Acyl-sn-glycero-3-phosphoglycerol (n-C14:1) + H2O => Glycerophosphoglycerol + H+ + tetradecenoate (n-C14:1)  (cytosol)
   Genes: (Aliivibrio_sp._S50_bc45__testmultiplegenomes.RAST.CDS.3723 or Aliivibrio_sp._S50_bc45__testmultiplegenomes.RAST.CDS.3683) or (Aliivibrio_sp._S50_bc45__testmultiplegenomes.RAST.CDS.441 or Aliivibrio_sp._S50_bc45__testmultiplegenomes.RAST.CDS.1624)

148. Lysophospholipase L2 (2-acylglycerophosphoglycerol, n-C16:0)
   2-Acyl-sn-glycero-3-phosphoglycerol (n-C16:0) + H2O => Glycerophosphoglycerol + H+ + Hexadecanoate (n-C16:0)  (cytosol)
   Genes: (Aliivibrio_sp._S50_bc45__testmultiplegenomes.RAST.CDS.3723 or Aliivibrio_sp._S50_bc45__testmultiplegenomes.RAST.CDS.3683) or (Aliivibrio_sp._S50_bc45__testmultiplegenomes.RAST.CDS.441 or Aliivibrio_sp._S50_bc45__testmultiplegenomes.RAST.CDS.1624)

149. Lysophospholipase L2 (2-acylglycerophosphoglycerol, n-C16:1)
   2-Acyl-sn-glycero-3-phosphoglycerol (n-C16:1) + H2O => Glycerophosphoglycerol + H+ + Hexadecenoate (n-C16:1)  (cytosol)
   Genes: (Aliivibrio_sp._S50_bc45__testmultiplegenomes.RAST.CDS.3683 or Aliivibrio_sp._S50_bc45__testmultiplegenomes.RAST.CDS.3723) or (Aliivibrio_sp._S50_bc45__testmultiplegenomes.RAST.CDS.441 or Aliivibrio_sp._S50_bc45__testmultiplegenomes.RAST.CDS.1624)

150. Lysophospholipase L2 (2-acylglycerophosphoglycerol, n-C18:0)
   2-Acyl-sn-glycero-3-phosphoglycerol (n-C18:0) + H2O => Glycerophosphoglycerol + H+ + octadecanoate (n-C18:0)  (cytosol)
   Genes: (Aliivibrio_sp._S50_bc45__testmultiplegenomes.RAST.CDS.3683 or Aliivibrio_sp._S50_bc45__testmultiplegenomes.RAST.CDS.3723) or (Aliivibrio_sp._S50_bc45__testmultiplegenomes.RAST.CDS.441 or Aliivibrio_sp._S50_bc45__testmultiplegenomes.RAST.CDS.1624)

151. Lysophospholipase L2 (2-acylglycerophosphoglycerol, n-C18:1)
   2-Acyl-sn-glycero-3-phosphoglycerol (n-C18:1) + H2O => Glycerophosphoglycerol + H+ + octadecenoate (n-C18:1)  (cytosol)
   Genes: (Aliivibrio_sp._S50_bc45__testmultiplegenomes.RAST.CDS.3723 or Aliivibrio_sp._S50_bc45__testmultiplegenomes.RAST.CDS.3683) or (Aliivibrio_sp._S50_bc45__testmultiplegenomes.RAST.CDS.1624 or Aliivibrio_sp._S50_bc45__testmultiplegenomes.RAST.CDS.441)

152. Malonyl-ACP synthase
   Acetoacetyl-ACP + CO2 + CoA => Acetyl-CoA + H+ + Malonyl-[acyl-carrier protein]  (cytosol)
   Genes: Aliivibrio_sp._S50_bc45__testmultiplegenomes.RAST.CDS.2446